Cysteine and methionine metabolism - Acinetobacter baumannii TYTH-1
KEGG pathway abh00270
Organism: Acinetobacter baumannii TYTH-1 (Prokaryotes > Bacteria > other Gammaproteobacteria > Acinetobacter)
Genes are placed on KEGG's reference pathway by orthology. The organism may not use every step.
Class: Metabolism > Amino acid metabolism

Cysteine and methionine are sulfur-containing amino acids. Cysteine is synthesized from serine through different pathways in different organism groups. In bacteria and plants, cysteine is converted from serine (via acetylserine) by transfer of hydrogen sulfide. In animals, methionine-derived homocysteine is used as sulfur source and its condensation product with serine (cystathionine) is converted to cysteine. Cysteine is metabolized to pyruvate in multiple routes. Methionine is an essential amino acid, which animals cannot synthesize. In bacteria and plants, methionine is synthesized from aspartate. S-Adenosylmethionine (SAM), synthesized from methionine and ATP, is a methyl group donor in many important transfer reactions including DNA methylation for regulation of gene expression. SAM may also be used to regenerate methionine in the methionine salvage pathway.

## Methionine biosynthesis, aspartate => homoserine => methionine (module M00017, partly present)
1. L-Aspartate => 4-Phospho-L-aspartate. ATP + L-Aspartate <=> ADP + 4-Phospho-L-aspartate (R00480, EC 2.7.2.4). Catalysed by aspartate kinase: M3Q_1530.
2. 4-Phospho-L-aspartate => L-Aspartate 4-semialdehyde. L-Aspartate 4-semialdehyde + Orthophosphate + NADP+ <=> 4-Phospho-L-aspartate + NADPH + H+ (R02291, EC 1.2.1.11). Catalysed by aspartate-semialdehyde dehydrogenase: M3Q_682.
3. L-Aspartate 4-semialdehyde <=> L-Homoserine. L-Homoserine + NAD+ <=> L-Aspartate 4-semialdehyde + NADH + H+ (R01773, EC 1.1.1.3). Catalysed by homoserine dehydrogenase: M3Q_2097, M3Q_505. Alternatively: L-Homoserine + NADP+ <=> L-Aspartate 4-semialdehyde + NADPH + H+ (R01775, EC 1.1.1.3). Catalysed by homoserine dehydrogenase: M3Q_2097, M3Q_505.
4. L-Homoserine <=> O-Succinyl-L-homoserine. Succinyl-CoA + L-Homoserine <=> CoA + O-Succinyl-L-homoserine (R01777, EC 2.3.1.46). Catalysed by homoserine O-acetyltransferase/O-succinyltransferase: M3Q_727.
5. O-Succinyl-L-homoserine => L-Cystathionine. Reaction R03260. No gene is listed for this step.
6. From the product of step 3: L-Homoserine => O-Phospho-L-homoserine. Reaction R01771. No gene is listed for this step.
7. O-Phospho-L-homoserine => L-Cystathionine. Reaction R13363. No gene is listed for this step.
8. L-Cystathionine => L-Homocysteine. L-Cystathionine + H2O <=> L-Homocysteine + Ammonia + Pyruvate (R01286, EC 4.4.1.13). Catalysed by cysteine-S-conjugate beta-lyase: M3Q_3513.
9. L-Homocysteine => L-Methionine. 5-Methyltetrahydrofolate + L-Homocysteine <=> Tetrahydrofolate + L-Methionine (R00946, EC 2.1.1.13). Catalysed by 5-methyltetrahydrofolate--homocysteine methyltransferase: M3Q_1270. Alternatively: 5-Methyltetrahydropteroyltri-L-glutamate + L-Homocysteine <=> Tetrahydropteroyltri-L-glutamate + L-Methionine (R04405, EC 2.1.1.14). Catalysed by 5-methyltetrahydropteroyltriglutamate--homocysteine methyltransferase: M3Q_923.

## Methionine degradation (module M00035, partly present)
1. L-Methionine => S-Adenosyl-L-methionine. Orthophosphate + Diphosphate + S-Adenosyl-L-methionine <=> ATP + L-Methionine + H2O (R00177, EC 2.5.1.6). Catalysed by S-adenosylmethionine synthetase: M3Q_1916.
2. S-Adenosyl-L-methionine => S-Adenosyl-L-homocysteine. S-Adenosyl-L-methionine + DNA cytosine <=> S-Adenosyl-L-homocysteine + 5-Methylcytosine in DNA (R04858, EC 2.1.1.37). Catalysed by DNA (cytosine-5)-methyltransferase 1: M3Q_1135.
3. S-Adenosyl-L-homocysteine => L-Homocysteine. S-Adenosyl-L-homocysteine + H2O <=> Adenosine + L-Homocysteine (R00192, EC 3.13.2.1). Catalysed by adenosylhomocysteinase: M3Q_2802.
4. L-Serine + L-Homocysteine => L-Cystathionine. Reaction R01290. No gene is listed for this step.

## Further reactions
* 5'-Methylthioadenosine => 5-Methylthio-D-ribose. 5'-Methylthioadenosine + H2O <=> Adenine + 5-Methylthio-D-ribose (R01401, EC 3.2.2.9). Catalysed by adenosylhomocysteine nucleosidase: M3Q_255, M3Q_986.
* 5'-Methylthioadenosine => S-Methyl-5-thio-D-ribose 1-phosphate. 5'-Methylthioadenosine + Orthophosphate <=> Adenine + S-Methyl-5-thio-D-ribose 1-phosphate (R01402, EC 2.4.2.28). Catalysed by purine-nucleoside/S-methyl-5'-thioadenosine phosphorylase / adenosine deaminase: M3Q_1041.
* 4-Methylthio-2-oxobutanoic acid => L-Methionine. 4-Methylthio-2-oxobutanoic acid + L-Glutamate <=> L-Methionine + 2-Oxoglutarate (R07396, EC 2.6.1.57). Catalysed by aromatic-amino-acid transaminase: M3Q_308.
* S-Adenosyl-L-homocysteine => S-Ribosyl-L-homocysteine. S-Adenosyl-L-homocysteine + H2O <=> S-Ribosyl-L-homocysteine + Adenine (R00194, EC 3.2.2.9). Catalysed by adenosylhomocysteine nucleosidase: M3Q_255, M3Q_986.
* L-Serine <=> O-Acetyl-L-serine. L-Serine + Acetyl-CoA <=> O-Acetyl-L-serine + CoA (R00586, EC 2.3.1.30). Catalysed by serine O-acetyltransferase: M3Q_1803.
* Methanethiol => L-Methionine. O-Acetyl-L-homoserine + Methanethiol <=> L-Methionine + Acetate (R00651, EC 2.5.1.49). Catalysed by O-acetylhomoserine (thiol)-lyase: M3Q_3651, M3Q_3658.
* S-Adenosyl-L-methionine => N-Acyl-L-homoserine lactone + 5'-Methylthioadenosine. Acyl-[acyl-carrier protein] + S-Adenosyl-L-methionine <=> Acyl-carrier protein + 5'-Methylthioadenosine + N-Acyl-L-homoserine lactone (R08940, EC 2.3.1.184). Catalysed by acyl homoserine lactone synthase: M3Q_342.
* L-Homoserine => O-Acetyl-L-homoserine. Acetyl-CoA + L-Homoserine <=> CoA + O-Acetyl-L-homoserine (R01776, EC 2.3.1.31). Catalysed by homoserine O-acetyltransferase/O-succinyltransferase: M3Q_727.
* O-Acetyl-L-homoserine => L-Homocysteine. O-Acetyl-L-homoserine + Hydrogen sulfide <=> L-Homocysteine + Acetate (R01287, EC 2.5.1.49). Catalysed by O-acetylhomoserine (thiol)-lyase: M3Q_3651, M3Q_3658.
* O-Acetyl-L-homoserine => L-Homocysteine. O-Acetyl-L-homoserine + Thiosulfate + Thioredoxin + H+ <=> L-Homocysteine + Sulfite + Thioredoxin disulfide + Acetate (R02026). Catalysed by O-acetylhomoserine (thiol)-lyase: M3Q_3651, M3Q_3658.
* 2-Oxobutanoate <=> (S)-2-Aminobutanoate. (S)-2-Aminobutanoate + 2-Oxoglutarate <=> 2-Oxobutanoate + L-Glutamate (R10991, EC 2.6.1.42). Catalysed by branched-chain amino acid aminotransferase: M3Q_3392.
* (S)-2-Aminobutanoate => gamma-L-Glutamyl-L-2-aminobutyrate. ATP + L-Glutamate + (S)-2-Aminobutanoate <=> ADP + Orthophosphate + gamma-L-Glutamyl-L-2-aminobutyrate (R10993, EC 6.3.2.2). Catalysed by glutamate---cysteine ligase: M3Q_114.
* O-Succinyl-L-homoserine => L-Homocysteine. O-Succinyl-L-homoserine + Hydrogen sulfide <=> L-Homocysteine + Succinate (R01288, EC 2.5.1.-). Catalysed by O-succinylhomoserine sulfhydrylase: M3Q_2067.
* L-Cysteine <=> Pyruvate. L-Cysteine + H2O <=> Hydrogen sulfide + Pyruvate + Ammonia (R00782, EC 4.4.1.13). Catalysed by cysteine-S-conjugate beta-lyase: M3Q_3513.
* 3-Sulfino-L-alanine <=> L-Alanine + Sulfur dioxide (R00863, EC 4.1.1.12). Catalysed by aspartate 4-decarboxylase: M3Q_2677.
* 3-Sulfino-L-alanine => 3-Sulfinylpyruvate. 3-Sulfino-L-alanine + 2-Oxoglutarate <=> 3-Sulfinylpyruvate + L-Glutamate (R02619, EC 2.6.1.1). Catalysed by aspartate aminotransferase: M3Q_3020.
* Mercaptopyruvate => Pyruvate. Mercaptopyruvate + Thioredoxin <=> Hydrogen sulfide + Pyruvate + Thioredoxin disulfide (R03105, EC 2.8.1.2). Catalysed by thiosulfate/3-mercaptopyruvate sulfurtransferase: M3Q_126.
* L-Cysteine <=> Mercaptopyruvate. L-Cysteine + 2-Oxoglutarate <=> Mercaptopyruvate + Glutamate (R00896, EC 2.6.1.1). Catalysed by aspartate aminotransferase: M3Q_3020.
* L-Cysteate <=> 3-Sulfopyruvate. L-Cysteate + 2-Oxoglutarate <=> 3-Sulfopyruvate + L-Glutamate (R02433, EC 2.6.1.1). Catalysed by aspartate aminotransferase: M3Q_3020.
* L-Cysteine <=> D-Cysteine (R00903, EC 5.1.1.10). Catalysed by amino-acid racemase: M3Q_2671.
* L-Cystine => Thiocysteine. L-Cystine + H2O <=> Pyruvate + Ammonia + Thiocysteine (R02408, EC 4.4.1.13). Catalysed by cysteine-S-conjugate beta-lyase: M3Q_3513.
* L-Serine => Dehydroalanine. L-Serine <=> Dehydroalanine + H2O (R00590, EC 4.3.1.17). Catalysed by L-serine dehydratase: M3Q_1695.
* O-Phospho-L-serine <=> 3-Phosphonooxypyruvate. O-Phospho-L-serine + 2-Oxoglutarate <=> 3-Phosphonooxypyruvate + L-Glutamate (R04173, EC 2.6.1.52). Catalysed by phosphoserine aminotransferase: M3Q_3093.
* 3-Phosphonooxypyruvate <=> 3-Phospho-D-glycerate. 3-Phospho-D-glycerate + NAD+ <=> 3-Phosphonooxypyruvate + NADH + H+ (R01513, EC 1.1.1.95). Catalysed by D-3-phosphoglycerate dehydrogenase / 2-oxoglutarate reductase: M3Q_2246, M3Q_3581.
* O-Acetyl-L-serine => S-Sulfo-L-cysteine. O-Acetyl-L-serine + Thiosulfate <=> S-Sulfo-L-cysteine + Acetate (R03132, EC 2.5.1.144). Catalysed by S-sulfo-L-cysteine synthase (O-acetyl-L-serine-dependent): M3Q_824.
* (2R)-3-Sulfolactate <=> 3-Sulfopyruvate. (2R)-3-Sulfolactate + NAD+ <=> 3-Sulfopyruvate + NADH + H+ (R07136, EC 1.1.1.37). Catalysed by malate dehydrogenase: M3Q_3453.

## Compounds on the reference map, across all species
S-Adenosyl-L-methionine; S-Adenosyl-L-homocysteine; Pyruvate; L-Alanine; L-Aspartate; Glutathione; Sulfate; L-Serine; L-Methionine; Sulfite; L-Cysteine; 2-Oxobutanoate; L-Homocysteine; 5'-Methylthioadenosine; 3-Phospho-D-glycerate; L-Homoserine; Hydrogen sulfide; Methanethiol; L-Aspartate 4-semialdehyde; L-Cystine; L-Cysteate; 3-Sulfino-L-alanine; D-Cysteine; Mercaptopyruvate; O-Acetyl-L-serine; O-Phospho-L-serine; O-Acetyl-L-homoserine; O-Succinyl-L-homoserine; S-Adenosylmethioninamine; 4-Methylthio-2-oxobutanoic acid; 1-Aminocyclopropane-1-carboxylate; L-Homocystine; Thiocysteine; Dehydroalanine; L-Cystathionine; (S)-2-Aminobutanoate; L-Methionine S-oxide; 4-Phospho-L-aspartate; 5-Methylthio-D-ribose; N-Formylmethionine; 3-Phosphonooxypyruvate; S-Inosyl-L-homocysteine; S-Ribosyl-L-homocysteine; S-Methyl-5-thio-D-ribose 1-phosphate; S-Methyl-5-thio-D-ribulose 1-phosphate; Nicotianamine; Aminoacyl-L-methionine; S-Glutathionyl-L-cysteine; 3-Sulfinylpyruvate; 3-Sulfopyruvate; 3-Mercaptolactate; S-Sulfo-L-cysteine; Ethylene; 3-(Methylthio)propanoate; Sulfur dioxide; 1-Deoxy-D-xylulose 5-phosphate; HSO3-; (S)-3-Sulfolactate; (2R)-3-Sulfolactate; 1,2-Dihydroxy-5-(methylthio)pent-1-en-3-one; 2,3-Diketo-5-methylthiopentyl-1-phosphate; 2-Hydroxy-3-keto-5-methylthiopentenyl-1-phosphate; N-Acyl-L-homoserine lactone; 5'-S-Methyl-5'-thioinosine; gamma-L-Glutamyl-L-2-aminobutyrate; Ophthalmate; S-Methyl-1-thio-D-xylulose 5-phosphate

## Related pathways
* Glycolysis / Gluconeogenesis; Alanine, aspartate and glutamate metabolism; Glycine, serine and threonine metabolism; Valine, leucine and isoleucine biosynthesis; Taurine and hypotaurine metabolism; Glutathione metabolism; Pyruvate metabolism; Propanoate metabolism; Pantothenate and CoA biosynthesis; Terpenoid backbone biosynthesis; Sulfur metabolism
